Pathway: Metabolic pathways - Bos indicus (zebu cattle) (part 2 of 14)
KEGG pathway biu01100
Organism: Bos indicus (zebu cattle) (Eukaryotes > Animals > Mammals > Artiodactyla)
Derived from the reference map by orthology, which does not show that the pathway is active here.

[Glycolysis (Embden-Meyerhof pathway), glucose => pyruvate (module M00001, complete in this genome)]
9. 2-Phospho-D-glycerate <=> Phosphoenolpyruvate. 2-Phospho-D-glycerate <=> Phosphoenolpyruvate + H2O (R00658, EC 4.2.1.11). Catalysed by enolase 1/2/3: ENO2 (109558913), ENO1 (109570481), ENO3 (109573780); enolase 4: ENO4 (109553039).
10. Phosphoenolpyruvate <=> Pyruvate. ATP + Pyruvate <=> ADP + Phosphoenolpyruvate (R00200, EC 2.7.1.40). Catalysed by pyruvate kinase: PKM (109564738); pyruvate kinase isozymes R/L: PKLR (109553613).

[O-glycan biosynthesis, mannose type (core M3) (module M00872, complete in this genome)]
1. Dolichyl phosphate D-mannose + [Protein]-L-serine <=> (Man)1 (Ser/Thr)1. Dolichyl phosphate D-mannose + [Protein]-L-serine <=> Dolichyl phosphate + G13027 (R07620, EC 2.4.1.109). Catalysed by dolichyl-phosphate-mannose-protein mannosyltransferase: POMT2 (109565378), POMT1 (109566559).
2. (Man)1 (Ser/Thr)1 <=> (GlcNAc)1 (Man)1 (Ser/Thr)1. UDP-N-acetyl-D-glucosamine + G13027 <=> UDP + G13087 (R11407, EC 2.4.1.312). Catalysed by protein O-mannose beta-1,4-N-acetylglucosaminyltransferase: POMGNT2 (109576335).
3. (GlcNAc)1 (Man)1 (Ser/Thr)1 <=> O-mannose core M3. G13087 + UDP-N-acetyl-D-galactosamine <=> O-mannose core M3 + UDP (R12292, EC 2.4.1.313). Catalysed by beta-1,3-N-acetylgalactosaminyltransferase 2: B3GALNT2 (109553768).
4. O-mannose core M3 <=> Phospho-core M3. O-mannose core M3 + ATP <=> Phospho-core M3 + ADP (R12293, EC 2.7.1.183). Catalysed by glycoprotein-mannosyl O6-kinase: POMK (109553500).
5. New starting compound: CTP + D-Ribitol 5-phosphate <=> CDP-ribitol. CTP + D-Ribitol 5-phosphate <=> Diphosphate + CDP-ribitol (R02921, EC 2.7.7.40). Catalysed by D-ribitol-5-phosphate cytidylyltransferase: CRPPA (109557272).
6. CDP-ribitol + Phospho-core M3 <=> (GalNAc)1 (GlcNAc)1 (Man)1 (Rib-ol)1 (P)2 (Ser/Thr)1. Phospho-core M3 + CDP-ribitol <=> G13093 + CMP (R12294, EC 2.7.8.-). Catalysed by fukutin: FKTN (109562594).
7. (GalNAc)1 (GlcNAc)1 (Man)1 (Rib-ol)1 (P)2 (Ser/Thr)1 <=> (GalNAc)1 (GlcNAc)1 (Man)1 (Rib-ol)2 (P)3 (Ser/Thr)1. G13093 + CDP-ribitol <=> G13094 + CMP (R12295, EC 2.7.8.-). Catalysed by fukutin-related protein: FKRP (109572836).
8. (GalNAc)1 (GlcNAc)1 (Man)1 (Rib-ol)2 (P)3 (Ser/Thr)1 <=> (GalNAc)1 (GlcNAc)1 (Man)1 (Rib-ol)2 (Xyl)1 (P)3 (Ser/Thr)1. UDP-D-xylose + G13094 <=> UDP + G13095 (R12244, EC 2.4.2.61). Catalysed by alpha-dystroglycan beta1,4-xylosyltransferase: RXYLT1 (109559282).
9. (GalNAc)1 (GlcNAc)1 (Man)1 (Rib-ol)2 (Xyl)1 (P)3 (Ser/Thr)1 <=> (GalNAc)1 (GlcA)1 (GlcNAc)1 (Man)1 (Rib-ol)2 (Xyl)1 (P)3 (Ser/Thr)1. G13095 + UDP-D-glucuronate <=> G13096 + UDP (R12296, EC 2.4.1.-). Catalysed by beta-1,4-glucuronyltransferase 1: B4GAT1 (109554460).
10. (GalNAc)1 (GlcA)1 (GlcNAc)1 (Man)1 (Rib-ol)2 (Xyl)1 (P)3 (Ser/Thr)1 <=> (GalNAc)1 (GlcA)1 (GlcNAc)1 (Man)1 (Rib-ol)2 (Xyl)2 (P)3 (Ser/Thr)1. G13096 + UDP-D-xylose <=> G13097 + UDP (R12297, EC 2.4.2.-). Catalysed by glycosyltransferase-like protein LARGE: LARGE1 (109559490), LARGE2 (109569527).
11. (GalNAc)1 (GlcA)1 (GlcNAc)1 (Man)1 (Rib-ol)2 (Xyl)2 (P)3 (Ser/Thr)1 <=> (GalNAc)1 (GlcA)2 (GlcNAc)1 (Man)1 (Rib-ol)2 (Xyl)2 (P)3 (Ser/Thr)1. G13097 + UDP-D-glucuronate <=> G13098 + UDP (R12298, EC 2.4.1.-). Catalysed by glycosyltransferase-like protein LARGE: LARGE1, LARGE2.

[Lysine degradation, lysine => saccharopine => acetoacetyl-CoA (module M00032, complete in this genome)]
1. L-Lysine <=> N6-(L-1,3-Dicarboxypropyl)-L-lysine. N6-(L-1,3-Dicarboxypropyl)-L-lysine + NADP+ + H2O <=> L-Lysine + 2-Oxoglutarate + NADPH + H+ (R00716, EC 1.5.1.8). Catalysed by alpha-aminoadipic semialdehyde synthase: AASS (109557575).
2. N6-(L-1,3-Dicarboxypropyl)-L-lysine <=> L-2-Aminoadipate 6-semialdehyde. N6-(L-1,3-Dicarboxypropyl)-L-lysine + NAD+ + H2O <=> L-Glutamate + L-2-Aminoadipate 6-semialdehyde + NADH + H+ (R02313, EC 1.5.1.9). Catalysed by alpha-aminoadipic semialdehyde synthase: AASS.
3. L-2-Aminoadipate 6-semialdehyde <=> L-2-Aminoadipate. L-2-Aminoadipate 6-semialdehyde + NAD+ + H2O <=> L-2-Aminoadipate + NADH + H+ (R03102, EC 1.2.1.31). Catalysed by aldehyde dehydrogenase family 7 member A1: ALDH7A1 (109561847). Alternatively: L-2-Aminoadipate 6-semialdehyde + NADP+ + H2O <=> L-2-Aminoadipate + NADPH + H+ (R03103, EC 1.2.1.31). Catalysed by aldehyde dehydrogenase family 7 member A1: ALDH7A1.
4. L-2-Aminoadipate <=> 2-Oxoadipate. L-2-Aminoadipate + 2-Oxoglutarate <=> 2-Oxoadipate + L-Glutamate (R01939, EC 2.6.1.39). Catalysed by kynurenine/2-aminoadipate aminotransferase: AADAT (109562758), 109562760.
5. 2-Oxoadipate + Enzyme N6-(lipoyl)lysine => [Dihydrolipoyllysine-residue succinyltransferase] S-glutaryldihydrolipoyllysine. 2-Oxoadipate + Enzyme N6-(lipoyl)lysine <=> [Dihydrolipoyllysine-residue succinyltransferase] S-glutaryldihydrolipoyllysine + CO2 (R01940, EC 1.2.4.-). Catalysed by 2-oxoadipate dehydrogenase E1 component: DHTKD1 (109567875). Alternatively: 2-Oxoadipate + Thiamin diphosphate <=> 4-Carboxy-1-hydroxybutyryl-ThPP + CO2 (R13166, EC 1.2.4.-). Catalysed by 2-oxoadipate dehydrogenase E1 component: DHTKD1. Then: 4-Carboxy-1-hydroxybutyryl-ThPP + Enzyme N6-(lipoyl)lysine <=> [Dihydrolipoyllysine-residue succinyltransferase] S-glutaryldihydrolipoyllysine + Thiamin diphosphate (R13167, EC 1.2.4.-). Catalysed by 2-oxoadipate dehydrogenase E1 component: DHTKD1.
6. [Dihydrolipoyllysine-residue succinyltransferase] S-glutaryldihydrolipoyllysine => Glutaryl-CoA. Glutaryl-CoA + Enzyme N6-(dihydrolipoyl)lysine <=> CoA + [Dihydrolipoyllysine-residue succinyltransferase] S-glutaryldihydrolipoyllysine (R02571, EC 2.3.1.61). Catalysed by 2-oxoglutarate dehydrogenase E2 component (dihydrolipoamide succinyltransferase): DLST (109565355).
* Alternative to steps 5-6: 2-Oxoadipate <=> Glutaryl-CoA. 2-Oxoadipate + CoA + NAD+ <=> Glutaryl-CoA + CO2 + NADH + H+ (R01933, EC 1.2.1.-). Catalysed by dihydrolipoyl dehydrogenase: DLD (109557392); 2-oxoglutarate dehydrogenase E2 component (dihydrolipoamide succinyltransferase): DLST; 2-oxoadipate dehydrogenase E1 component: DHTKD1.
7. New starting compound: Enzyme N6-(dihydrolipoyl)lysine <=> Enzyme N6-(lipoyl)lysine. Enzyme N6-(dihydrolipoyl)lysine + NAD+ <=> Enzyme N6-(lipoyl)lysine + NADH + H+ (R07618, EC 1.8.1.4). Catalysed by dihydrolipoyl dehydrogenase: DLD.
8. From the product of step 6: Glutaryl-CoA <=> Crotonoyl-CoA. Glutaryl-CoA + Electron-transferring flavoprotein <=> Crotonoyl-CoA + Reduced electron-transferring flavoprotein + CO2 (R02488, EC 1.3.8.6). Catalysed by glutaryl-CoA dehydrogenase: GCDH (109561530).
9. Crotonoyl-CoA <=> (S)-3-Hydroxybutanoyl-CoA. Reaction R03026 (ECHS1, EHHADH, HADHA), as in step 26 of module M00087.
10. (S)-3-Hydroxybutanoyl-CoA <=> Acetoacetyl-CoA. Reaction R01975 (HADH, EHHADH), as in step 27 of module M00087.

[Methionine salvage pathway (module M00034, complete in this genome)]
1. L-Methionine <=> S-Adenosyl-L-methionine. Orthophosphate + Diphosphate + S-Adenosyl-L-methionine <=> ATP + L-Methionine + H2O (R00177, EC 2.5.1.6). Catalysed by S-adenosylmethionine synthetase: MAT1A (109553866), MAT2B (109562278), MAT2A (109566175).
2. S-Adenosyl-L-methionine <=> S-Adenosylmethioninamine. S-Adenosyl-L-methionine + H+ <=> S-Adenosylmethioninamine + CO2 (R00178, EC 4.1.1.50). Catalysed by S-adenosylmethionine decarboxylase: AMD1 (109563825).
3. S-Adenosylmethioninamine <=> 5'-Methylthioadenosine. S-Adenosylmethioninamine + Putrescine <=> 5'-Methylthioadenosine + Spermidine (R01920, EC 2.5.1.16). Catalysed by spermidine synthase: SRM (109570730).
4. 5'-Methylthioadenosine <=> 5-Methylthio-D-ribose. Reaction R01401. No gene is listed for this step.
5. 5-Methylthio-D-ribose <=> S-Methyl-5-thio-D-ribose 1-phosphate. Reaction R04143. No gene is listed for this step.
* Alternative to steps 4-5: 5'-Methylthioadenosine <=> S-Methyl-5-thio-D-ribose 1-phosphate. 5'-Methylthioadenosine + Orthophosphate <=> Adenine + S-Methyl-5-thio-D-ribose 1-phosphate (R01402, EC 2.4.2.28). Catalysed by 5'-methylthioadenosine phosphorylase: MTAP (109562838), 109577822; purine-nucleoside/S-methyl-5'-thioadenosine phosphorylase / adenosine deaminase: LACC1 (109566682).
6. S-Methyl-5-thio-D-ribose 1-phosphate <=> S-Methyl-5-thio-D-ribulose 1-phosphate (R04420, EC 5.3.1.23). Catalysed by methylthioribose-1-phosphate isomerase: MRI1 (109561514).
7. S-Methyl-5-thio-D-ribulose 1-phosphate <=> 2,3-Diketo-5-methylthiopentyl-1-phosphate. S-Methyl-5-thio-D-ribulose 1-phosphate <=> 2,3-Diketo-5-methylthiopentyl-1-phosphate + H2O (R07392, EC 4.2.1.109). Catalysed by methylthioribulose-1-phosphate dehydratase: APIP (109569846).
8. 2,3-Diketo-5-methylthiopentyl-1-phosphate <=> 2-Hydroxy-3-keto-5-methylthiopentenyl-1-phosphate. Reaction R07393. No gene is listed for this step.
9. 2-Hydroxy-3-keto-5-methylthiopentenyl-1-phosphate <=> 1,2-Dihydroxy-5-(methylthio)pent-1-en-3-one. Reaction R07394. No gene is listed for this step.
* Alternative to steps 8-9: 2,3-Diketo-5-methylthiopentyl-1-phosphate <=> 1,2-Dihydroxy-5-(methylthio)pent-1-en-3-one. 2,3-Diketo-5-methylthiopentyl-1-phosphate + H2O <=> 1,2-Dihydroxy-5-(methylthio)pent-1-en-3-one + Orthophosphate (R07395, EC 3.1.3.77). Catalysed by enolase-phosphatase E1: ENOPH1 (109560627).
10. 1,2-Dihydroxy-5-(methylthio)pent-1-en-3-one <=> 4-Methylthio-2-oxobutanoic acid. 1,2-Dihydroxy-5-(methylthio)pent-1-en-3-one + Oxygen <=> 4-Methylthio-2-oxobutanoic acid + Formate (R07364, EC 1.13.11.54). Catalysed by 1,2-dihydroxy-3-keto-5-methylthiopentene dioxygenase: ADI1 (109563422).
11. 4-Methylthio-2-oxobutanoic acid <=> L-Methionine. 4-Methylthio-2-oxobutanoic acid + L-Glutamate <=> L-Methionine + 2-Oxoglutarate (R07396, EC 2.6.1.5). Catalysed by tyrosine aminotransferase: TAT (109572867).

[Leucine degradation, leucine => acetoacetate + acetyl-CoA (module M00036, complete in this genome)]
1. L-Leucine <=> 4-Methyl-2-oxopentanoate. L-Leucine + 2-Oxoglutarate <=> 4-Methyl-2-oxopentanoate + L-Glutamate (R01090, EC 2.6.1.42). Catalysed by branched-chain amino acid aminotransferase: BCAT1 (109559586), BCAT2 (109572623).
2. 4-Methyl-2-oxopentanoate + Enzyme N6-(lipoyl)lysine => [Dihydrolipoyllysine-residue (2-methylpropanoyl)transferase] S-(3-methylbutanoyl)dihydrolipoyllysine. 4-Methyl-2-oxopentanoate + Thiamin diphosphate <=> 3-Methyl-1-hydroxybutyl-ThPP + CO2 (R07601, EC 1.2.4.4). Catalysed by 2-oxoisovalerate dehydrogenase E1 component subunit alpha: BCKDHA (109572632); 2-oxoisovalerate dehydrogenase E1 component subunit beta: BCKDHB (109563728). Then: 3-Methyl-1-hydroxybutyl-ThPP + Enzyme N6-(lipoyl)lysine <=> [Dihydrolipoyllysine-residue (2-methylpropanoyl)transferase] S-(3-methylbutanoyl)dihydrolipoyllysine + Thiamin diphosphate (R07602, EC 1.2.4.4). Catalysed by 2-oxoisovalerate dehydrogenase E1 component subunit alpha: BCKDHA; 2-oxoisovalerate dehydrogenase E1 component subunit beta: BCKDHB.
3. [Dihydrolipoyllysine-residue (2-methylpropanoyl)transferase] S-(3-methylbutanoyl)dihydrolipoyllysine <=> 3-Methylbutanoyl-CoA + Enzyme N6-(dihydrolipoyl)lysine. 3-Methylbutanoyl-CoA + Enzyme N6-(dihydrolipoyl)lysine <=> CoA + [Dihydrolipoyllysine-residue (2-methylpropanoyl)transferase] S-(3-methylbutanoyl)dihydrolipoyllysine (R04097, EC 2.3.1.168). Catalysed by 2-oxoisovalerate dehydrogenase E2 component (dihydrolipoyl transacylase): DBT (109556016).
4. Enzyme N6-(dihydrolipoyl)lysine <=> Enzyme N6-(lipoyl)lysine. Reaction R07618 (DLD), as in step 7 of module M00032.
5. From the product of step 3: 3-Methylbutanoyl-CoA <=> 3-Methylcrotonyl-CoA. 3-Methylbutanoyl-CoA + FAD <=> 3-Methylcrotonyl-CoA + FADH2 (R04095, EC 1.3.8.4, 1.3.8.7). Catalysed by acyl-CoA dehydrogenase: ACADM; isovaleryl-CoA dehydrogenase: IVD (109564933).
6. 3-Methylcrotonyl-CoA <=> 3-Methylglutaconyl-CoA. ATP + 3-Methylcrotonyl-CoA + HCO3- <=> ADP + Orthophosphate + 3-Methylglutaconyl-CoA (R04138, EC 6.4.1.4). Catalysed by 3-methylcrotonyl-CoA carboxylase alpha subunit: MCCC1 (109557653); 3-methylcrotonyl-CoA carboxylase beta subunit: MCCC2 (109574672).
7. 3-Methylglutaconyl-CoA <=> (S)-3-Hydroxy-3-methylglutaryl-CoA. (S)-3-Hydroxy-3-methylglutaryl-CoA <=> 3-Methylglutaconyl-CoA + H2O (R02085, EC 4.2.1.18). Catalysed by methylglutaconyl-CoA hydratase: AUH (109562579).
8. (S)-3-Hydroxy-3-methylglutaryl-CoA <=> Acetoacetate. (S)-3-Hydroxy-3-methylglutaryl-CoA <=> Acetyl-CoA + Acetoacetate (R01360, EC 4.1.3.4). Catalysed by hydroxymethylglutaryl-CoA lyase: HMGCL (109573889), HMGCLL1 (109576535).

[Gluconeogenesis, oxaloacetate => fructose-6P (module M00003, complete in this genome)]
1. Oxaloacetate <=> Phosphoenolpyruvate. GTP + Oxaloacetate <=> GDP + Phosphoenolpyruvate + CO2 (R00431, EC 4.1.1.32). Catalysed by phosphoenolpyruvate carboxykinase (GTP): PCK2 (109564787), PCK1 (109567303). Alternatively: ITP + Oxaloacetate <=> IDP + Phosphoenolpyruvate + CO2 (R00726, EC 4.1.1.32). Catalysed by phosphoenolpyruvate carboxykinase (GTP): PCK2, PCK1.
2. Phosphoenolpyruvate <=> 2-Phospho-D-glycerate. Reaction R00658 (ENO2, ENO1, ENO3, ENO4), as in step 9 of module M00001.
3. 2-Phospho-D-glycerate <=> 3-Phospho-D-glycerate. Reaction R01518 (PGAM1, 109562951, PGAM2, BPGM), as in step 8 of module M00001.
4. 3-Phospho-D-glycerate <=> 3-Phospho-D-glyceroyl phosphate. Reaction R01512 (PGK2), as in step 7 of module M00001.
5. 3-Phospho-D-glyceroyl phosphate <=> D-Glyceraldehyde 3-phosphate. Reaction R01061 (GAPDH, 109559721, GAPDHS), as in step 6 of module M00001.
6. D-Glyceraldehyde 3-phosphate <=> Glycerone phosphate. Reaction R01015 (TPI1), as in step 5 of module M00001.
7. Glycerone phosphate + D-Glyceraldehyde 3-phosphate <=> D-Fructose 1,6-bisphosphate. Reaction R01068 (ALDOB, ALDOC, ALDOA), as in step 4 of module M00001.
8. D-Fructose 1,6-bisphosphate <=> D-Fructose 6-phosphate. D-Fructose 1,6-bisphosphate + H2O <=> D-Fructose 6-phosphate + Orthophosphate (R00762, EC 3.1.3.11). Catalysed by fructose-1,6-bisphosphatase I: FBP2 (109563232), FBP1 (109563233).

[N-glycan biosynthesis, complex type (module M00075, complete in this genome)]
1. (GlcNAc)3 (Man)5 (Asn)1 <=> (GlcNAc)3 (Man)3 (Asn)1. G00013 + 2 H2O <=> G00014 + 2 alpha-D-Mannose (R05984, EC 3.2.1.114). Catalysed by alpha-mannosidase II: MAN2A1 (109562380), MAN2A2 (109575464).
2. (GlcNAc)3 (Man)3 (Asn)1 <=> (GlcNAc)4 (Man)3 (Asn)1. UDP-N-acetyl-D-glucosamine + G00014 <=> UDP + G00015 (R05985, EC 2.4.1.143). Catalysed by alpha-1,6-mannosyl-glycoprotein beta-1,2-N-acetylglucosaminyltransferase: MGAT2 (109564345).
3. (GlcNAc)4 (Man)3 (Asn)1 <=> (GlcNAc)5 (Man)3 (Asn)1. UDP-N-acetyl-D-glucosamine + G00015 <=> UDP + G00019 (R05986, EC 2.4.1.144). Catalysed by beta-1,4-mannosyl-glycoprotein beta-1,4-N-acetylglucosaminyltransferase: MGAT3 (109559830).
4. From the product of step 2: (GlcNAc)4 (Man)3 (Asn)1 <=> (GlcNAc)5 (Man)3 (Asn)1. UDP-N-acetyl-D-glucosamine + G00015 <=> UDP + G00020 (R05987, EC 2.4.1.145). Catalysed by alpha-1,3-mannosylglycoprotein beta-1,4-N-acetylglucosaminyltransferase A/B: MGAT4B (109560799), MGAT4A (109565825), MGAT4D (109570866).
5. (GlcNAc)5 (Man)3 (Asn)1 <=> (GlcNAc)6 (Man)3 (Asn)1. UDP-N-acetyl-D-glucosamine + G00020 <=> UDP + G00021 (R05991, EC 2.4.1.155). Catalysed by alpha-1,3(6)-mannosylglycoprotein beta-1,6-N-acetyl-glucosaminyltransferase: MGAT5 (109568385); mannosyl alpha-1,6-glycoprotein beta-1,6-N-acetyl-glucosaminyltransferase, isozyme B: MGAT5B (109574536).
6. (GlcNAc)6 (Man)3 (Asn)1 <=> (GlcNAc)7 (Man)3 (Asn)1. UDP-N-acetyl-D-glucosamine + G00021 <=> UDP + G00022 (R05992, EC 2.4.1.201). Catalysed by alpha-1,3-mannosylglycoprotein beta-1,4-N-acetylglucosaminyltransferase C: MGAT4C (109558955).
7. From the product of step 2: (GlcNAc)4 (Man)3 (Asn)1 <=> Core fucose. GDP-L-fucose + G00015 <=> GDP + Core fucose (R05988, EC 2.4.1.68). Catalysed by glycoprotein 6-alpha-L-fucosyltransferase: FUT8 (109565258).
8. Core fucose <=> (Gal)2 (GlcNAc)4 (LFuc)1 (Man)3 (Asn)1. 2 UDP-D-galactose + Core fucose <=> 2 UDP + G00017 (R05989, EC 2.4.1.38). Catalysed by beta-1,4-galactosyltransferase 1: B4GALT1 (109563168); beta-1,4-galactosyltransferase 2: B4GALT2 (109556391); beta-1,4-galactosyltransferase 3: B4GALT3 (109578355).
9. (Gal)2 (GlcNAc)4 (LFuc)1 (Man)3 (Asn)1 <=> DS 3. 2 CMP-N-acetylneuraminate + G00017 <=> 2 CMP + DS 3 (R05990, EC 2.4.3.1). Catalysed by beta-galactoside alpha-2,6-sialyltransferase (sialyltransferase 1): ST6GAL1 (109556984).

[Adenine ribonucleotide degradation, AMP => Urate (module M00958, complete in this genome)]
1. AMP <=> IMP. AMP + H2O <=> IMP + Ammonia (R00181, EC 3.5.4.6). Catalysed by AMP deaminase: AMPD1 (109555891), AMPD2 (109555969), AMPD3 (109568823).
2. IMP <=> Inosine. IMP + H2O <=> Inosine + Orthophosphate (R01126, EC 3.1.3.5). Catalysed by 5'-nucleotidase: NT5C1A (109556462), NT5DC4 (109565557), NT5C1B (109566361), NT5M (109573689), NT5C2 (109579075); 5'-nucleotidase: NT5E (109563929).
3. From the substrate of step 1: AMP <=> Adenosine. AMP + H2O <=> Adenosine + Orthophosphate (R00183, EC 3.1.3.5). Catalysed by 5'-nucleotidase: NT5C1A, NT5DC4, NT5C1B, NT5M, NT5C2; 5'-nucleotidase: NT5E.
4. Adenosine <=> Inosine. Adenosine + H2O <=> Inosine + Ammonia (R01560, EC 3.5.4.4). Catalysed by adenosine deaminase: ADA (109567470); purine-nucleoside/S-methyl-5'-thioadenosine phosphorylase / adenosine deaminase: LACC1; adenosine deaminase CECR1: ADA2 (109558619).
5. Inosine <=> Hypoxanthine. Inosine + Orthophosphate <=> Hypoxanthine + alpha-D-Ribose 1-phosphate (R01863, EC 2.4.2.1). Catalysed by purine-nucleoside phosphorylase: PNP (109564875); purine-nucleoside/S-methyl-5'-thioadenosine phosphorylase / adenosine deaminase: LACC1.
6. Hypoxanthine <=> Xanthine. Hypoxanthine + NAD+ + H2O <=> Xanthine + NADH + H+ (R01768, EC 1.17.1.4). Catalysed by xanthine dehydrogenase/oxidase: XDH (109565958). Alternatively: Hypoxanthine + Oxygen + H2O <=> Xanthine + Hydrogen peroxide (R01769, EC 1.17.3.2). Catalysed by xanthine dehydrogenase/oxidase: XDH.
7. Xanthine <=> Urate. Xanthine + NAD+ + H2O <=> Urate + NADH + H+ (R02103, EC 1.17.1.4). Catalysed by xanthine dehydrogenase/oxidase: XDH. Alternatively: Xanthine + H2O + Oxygen <=> Urate + Hydrogen peroxide (R02107, EC 1.17.3.2). Catalysed by xanthine dehydrogenase/oxidase: XDH.

[Deoxyribonucleotide biosynthesis, ADP/GDP/CDP/UDP => dATP/dGTP/dCTP/dUTP (module M00053, complete in this genome)]
1. ADP <=> dADP. dADP + Thioredoxin disulfide + H2O <=> Thioredoxin + ADP (R02017, EC 1.17.4.1). Catalysed by ribonucleoside-diphosphate reductase subunit M1: RRM1 (109569745); ribonucleoside-diphosphate reductase subunit M2: RRM2 (109566395), RRM2B (109568552).
2. dADP <=> dATP. ATP + dADP <=> ADP + dATP (R01137, EC 2.7.4.6). Catalysed by nucleoside-diphosphate kinase: NME7 (109570323), NME2 (109574135), 109574136, NME6 (109576431), NME3 (109578235), NME4 (109578516); adenylate/nucleoside-diphosphate kinase: AK9 (109563833).
3. New starting compound: GDP <=> dGDP. dGDP + Thioredoxin disulfide + H2O <=> GDP + Thioredoxin (R02019, EC 1.17.4.1). Catalysed by ribonucleoside-diphosphate reductase subunit M1: RRM1; ribonucleoside-diphosphate reductase subunit M2: RRM2, RRM2B.
4. dGDP <=> dGTP. ATP + dGDP <=> ADP + dGTP (R01857, EC 2.7.4.6). Catalysed by nucleoside-diphosphate kinase: NME7, NME2, 109574136, NME6, NME3, NME4; adenylate/nucleoside-diphosphate kinase: AK9.
5. New starting compound: CDP <=> dCDP. dCDP + Thioredoxin disulfide + H2O <=> Thioredoxin + CDP (R02024, EC 1.17.4.1). Catalysed by ribonucleoside-diphosphate reductase subunit M1: RRM1; ribonucleoside-diphosphate reductase subunit M2: RRM2, RRM2B.
6. dCDP <=> dCTP. ATP + dCDP <=> ADP + dCTP (R02326, EC 2.7.4.6). Catalysed by nucleoside-diphosphate kinase: NME7, NME2, 109574136, NME6, NME3, NME4; adenylate/nucleoside-diphosphate kinase: AK9.
7. New starting compound: UDP <=> dUDP. dUDP + Thioredoxin disulfide + H2O <=> Thioredoxin + UDP (R02018, EC 1.17.4.1). Catalysed by ribonucleoside-diphosphate reductase subunit M1: RRM1; ribonucleoside-diphosphate reductase subunit M2: RRM2, RRM2B.
8. dUDP <=> dUTP. ATP + dUDP <=> ADP + dUTP (R02331, EC 2.7.4.6). Catalysed by nucleoside-diphosphate kinase: NME7, NME2, 109574136, NME6, NME3, NME4; adenylate/nucleoside-diphosphate kinase: AK9.

[Citrate cycle, first carbon oxidation, oxaloacetate => 2-oxoglutarate (module M00010, complete in this genome)]
1. Oxaloacetate + Acetyl-CoA <=> Citrate. Citrate + CoA <=> Acetyl-CoA + H2O + Oxaloacetate (R00351, EC 2.3.3.1). Catalysed by citrate synthase: CS (109559362), 109564428.
2. Citrate <=> Isocitrate. Citrate <=> cis-Aconitate + H2O (R01325, EC 4.2.1.3). Catalysed by aconitate hydratase: ACO2 (109559863), ACO1 (109562819). Then: Isocitrate <=> cis-Aconitate + H2O (R01900, EC 4.2.1.3). Catalysed by aconitate hydratase: ACO2, ACO1. Alternatively: Citrate <=> Isocitrate (R01324, EC 4.2.1.3). Catalysed by aconitate hydratase: ACO2, ACO1.
3. Isocitrate <=> 2-Oxoglutarate. Isocitrate + NADP+ <=> Oxalosuccinate + NADPH + H+ (R01899, EC 1.1.1.42). Catalysed by isocitrate dehydrogenase: IDH1 (109570259). Then: Oxalosuccinate <=> 2-Oxoglutarate + CO2 (R00268, EC 1.1.1.42). Catalysed by isocitrate dehydrogenase: IDH1. Alternatively: Isocitrate + NADP+ <=> 2-Oxoglutarate + CO2 + NADPH + H+ (R00267, EC 1.1.1.42). Catalysed by isocitrate dehydrogenase: IDH1. Alternatively: Isocitrate + NAD+ <=> 2-Oxoglutarate + CO2 + NADH + H+ (R00709, EC 1.1.1.41). Catalysed by isocitrate dehydrogenase (NAD+): IDH3G (109555187), IDH3B (109567214), IDH3A (109575516).

[Glucuronate pathway (uronate pathway) (module M00014, complete in this genome)]
1. UDP-glucose <=> UDP-glucuronate. UDP-glucose + H2O + 2 NAD+ <=> UDP-glucuronate + 2 NADH + 2 H+ (R00286, EC 1.1.1.22). Catalysed by UDPglucose 6-dehydrogenase: UGDH (109560409).
2. UDP-glucuronate <=> beta-D-Glucuronoside. UDP-glucuronate + ROH <=> UDP + beta-D-Glucuronoside (R01383, EC 2.4.1.17). Catalysed by glucuronosyltransferase: 109556548, 109556924, 109556925, 109556930, 109560052, 109560520, 109560521, 109560522, 109560523, 109560526, 109560527, 109560529, 109560532, 109560534, 109560535, 109560536, 109560538, UGT2A2 (109560541).
3. beta-D-Glucuronoside <=> D-Glucuronate. H2O + beta-D-Glucuronoside <=> D-Glucuronate + Alcohol (R01478, EC 3.2.1.31). Catalysed by beta-glucuronidase: GUSB (109578159); klotho: KL (109566788).
4. D-Glucuronate <=> L-Gulonate. L-Gulonate + NADP+ <=> D-Glucuronate + NADPH + H+ (R01481, EC 1.1.1.2). Catalysed by alcohol dehydrogenase (NADP+): AKR1A1 (109556353).
5. L-Gulonate <=> 3-Dehydro-L-gulonate. L-Gulonate + NAD+ <=> 3-Dehydro-L-gulonate + NADH + H+ (R02640, EC 1.1.1.45). Catalysed by L-gulonate 3-dehydrogenase: CRYL1 (109567054).
6. 3-Dehydro-L-gulonate <=> L-Xylulose. Reaction R01905. No gene is listed for this step.
7. L-Xylulose <=> Xylitol. Xylitol + NADP+ <=> L-Xylulose + NADPH + H+ (R01904, EC 1.1.1.10). Catalysed by L-xylulose reductase: 109574365, 109574376.
8. Xylitol <=> D-Xylulose. Xylitol + NAD+ <=> D-Xylulose + NADH + H+ (R01896, EC 1.1.1.14). Catalysed by L-iditol 2-dehydrogenase: SORD (109565169).
9. D-Xylulose <=> D-Xylulose 5-phosphate. ATP + D-Xylulose <=> ADP + D-Xylulose 5-phosphate (R01639, EC 2.7.1.17). Catalysed by xylulokinase: XYLB (109575833).

[Heparan sulfate degradation (module M00078, complete in this genome)]
1. Heparan sulfate <=> (GlcA)2 (GlcN)1 (GlcNAc)1 (LIdoA)1 (S)4. Heparan sulfate + H2O <=> Heparan sulfate + G13034 (R07811, EC 3.2.1.166, 3.2.1.-). Catalysed by heparanase: HPSE (109560640); heparanase 2: HPSE2 (109553225).
2. (GlcA)2 (GlcN)1 (GlcNAc)1 (LIdoA)1 (S)4 <=> (GlcA)2 (GlcN)1 (GlcNAc)1 (LIdoA)1 (S)3. G13034 + H2O <=> G13035 + Sulfate (R07812, EC 3.1.6.13). Catalysed by iduronate 2-sulfatase: IDS (109554785).
3. (GlcA)2 (GlcN)1 (GlcNAc)1 (LIdoA)1 (S)3 <=> (GlcA)2 (GlcN)1 (GlcNAc)1 (S)3. G13035 + H2O <=> G13036 + L-Iduronic acid (R07813, EC 3.2.1.76). Catalysed by L-iduronidase: IDUA (109560709).
4. (GlcA)2 (GlcN)1 (GlcNAc)1 (S)3 <=> (GlcA)2 (GlcN)1 (GlcNAc)1 (S)2. G13036 + H2O <=> G13037 + Sulfate (R07814, EC 3.10.1.1). Catalysed by N-sulfoglucosamine sulfohydrolase: SGSH (109574273).
5. (GlcA)2 (GlcN)1 (GlcNAc)1 (S)2 <=> (GlcA)2 (GlcNAc)2 (S)2. Acetyl-CoA + G13037 <=> CoA + G13038 (R07815, EC 2.3.1.78). Catalysed by heparan-alpha-glucosaminide N-acetyltransferase: HGSNAT (109553469).
6. (GlcA)2 (GlcNAc)2 (S)2 <=> (GlcA)2 (GlcNAc)1 (S)2. G13038 + H2O <=> G13039 + N-Acetyl-D-glucosamine (R07816, EC 3.2.1.50). Catalysed by alpha-N-acetylglucosaminidase: NAGLU (109573307), 109579018.
7. (GlcA)2 (GlcNAc)1 (S)2 <=> (GlcA)2 (GlcNAc)1 (S)1. Reaction R07817. No gene is listed for this step.
8. (GlcA)2 (GlcNAc)1 (S)1 <=> (GlcA)1 (GlcNAc)1 (S)1. G13040 + H2O <=> G09660 + D-Glucuronate (R07818, EC 3.2.1.31). Catalysed by beta-glucuronidase: GUSB.
9. (GlcA)1 (GlcNAc)1 (S)1 <=> (GlcA)1 (GlcNAc)1. G09660 + H2O <=> G02632 + Sulfate (R07819, EC 3.1.6.14). Catalysed by N-acetylglucosamine-6-sulfatase: GNS (109559271).

[Heme biosynthesis, animals and fungi, glycine => heme (module M00868, complete in this genome)]
1. Glycine <=> 5-Aminolevulinate. Succinyl-CoA + Glycine <=> 5-Aminolevulinate + CoA + CO2 (R00830, EC 2.3.1.37). Catalysed by 5-aminolevulinate synthase: ALAS2 (109555549), ALAS1 (109576290).
2. 5-Aminolevulinate <=> Porphobilinogen. 2 5-Aminolevulinate <=> Porphobilinogen + 2 H2O (R00036, EC 4.2.1.24). Catalysed by porphobilinogen synthase: ALAD (109563371).
3. Porphobilinogen <=> Hydroxymethylbilane. 4 Porphobilinogen + H2O <=> Hydroxymethylbilane + 4 Ammonia (R00084, EC 2.5.1.61). Catalysed by hydroxymethylbilane synthase: HMBS (109569700).
4. Hydroxymethylbilane <=> Uroporphyrinogen III. Hydroxymethylbilane <=> Uroporphyrinogen III + H2O (R03165, EC 4.2.1.75). Catalysed by uroporphyrinogen-III synthase: UROS (109579156).
5. Uroporphyrinogen III <=> Coproporphyrinogen III. Uroporphyrinogen III <=> Coproporphyrinogen III + 4 CO2 (R03197, EC 4.1.1.37). Catalysed by uroporphyrinogen decarboxylase: UROD (109556367).
6. Coproporphyrinogen III <=> Protoporphyrinogen IX. Coproporphyrinogen III + Oxygen <=> Protoporphyrinogen IX + 2 CO2 + 2 H2O (R03220, EC 1.3.3.3). Catalysed by coproporphyrinogen III oxidase: CPOX (109564600).
7. Protoporphyrinogen IX <=> Protoporphyrin. Protoporphyrinogen IX + 3 Oxygen <=> Protoporphyrin + 3 Hydrogen peroxide (R03222, EC 1.3.3.4). Catalysed by protoporphyrinogen/coproporphyrinogen III oxidase: PPOX (109578333).
8. Protoporphyrin <=> Heme. Protoporphyrin + Fe2+ <=> Heme + 2 H+ (R00310, EC 4.98.1.1). Catalysed by protoporphyrin/coproporphyrin ferrochelatase: FECH (109577862).

[NAD biosynthesis, tryptophan => quinolinate => NAD (module M00912, complete in this genome)]
1. L-Tryptophan <=> L-Formylkynurenine. L-Tryptophan + Oxygen <=> L-Formylkynurenine (R00678, EC 1.13.11.11, 1.13.11.52). Catalysed by tryptophan 2,3-dioxygenase: TDO2 (109571441); indoleamine 2,3-dioxygenase: IDO1 (109553529), IDO2 (109553543).
2. L-Formylkynurenine <=> L-Kynurenine. L-Formylkynurenine + H2O <=> Formate + L-Kynurenine (R01959, EC 3.5.1.9). Catalysed by arylformamidase: AFMID (109573962).
3. L-Kynurenine <=> 3-Hydroxy-L-kynurenine. L-Kynurenine + Oxygen + NADPH + H+ <=> 3-Hydroxy-L-kynurenine + NADP+ + H2O (R01960, EC 1.14.13.9). Catalysed by kynurenine 3-monooxygenase: KMO (109570484).
4. 3-Hydroxy-L-kynurenine <=> 3-Hydroxyanthranilate. 3-Hydroxy-L-kynurenine + H2O <=> 3-Hydroxyanthranilate + L-Alanine (R02668, EC 3.7.1.3). Catalysed by kynureninase: KYNU (109568064).
5. 3-Hydroxyanthranilate <=> 2-Amino-3-carboxymuconate semialdehyde. 3-Hydroxyanthranilate + Oxygen <=> 2-Amino-3-carboxymuconate semialdehyde (R02665, EC 1.13.11.6). Catalysed by 3-hydroxyanthranilate 3,4-dioxygenase: 109565533, HAAO (109566023).
6. 2-Amino-3-carboxymuconate semialdehyde <=> Quinolinate. Quinolinate + H2O <=> 2-Amino-3-carboxymuconate semialdehyde (R04293). Non-enzymatic.
7. Quinolinate <=> Nicotinate D-ribonucleotide. Nicotinate D-ribonucleotide + Diphosphate + CO2 <=> Quinolinate + 5-Phospho-alpha-D-ribose 1-diphosphate (R03348, EC 2.4.2.19). Catalysed by nicotinate-nucleotide pyrophosphorylase (carboxylating): QPRT (109578754).
8. Nicotinate D-ribonucleotide <=> Deamino-NAD+. ATP + Nicotinate D-ribonucleotide <=> Diphosphate + Deamino-NAD+ (R03005, EC 2.7.7.1, 2.7.7.18). Catalysed by nicotinamide mononucleotide adenylyltransferase: NMNAT1 (109570470), NMNAT2 (109570496).
9. Deamino-NAD+ <=> NAD+. ATP + Deamino-NAD+ + L-Glutamine + H2O <=> AMP + Diphosphate + NAD+ + L-Glutamate (R00257, EC 6.3.5.1). Catalysed by NAD+ synthase (glutamine-hydrolysing): NADSYN1 (109554434).

[C19-Steroid hormone biosynthesis (androgen backdoor pathway), pregnenolone => androsterone => dihydrotestosterone (module M00977, complete in this genome)]
1. Pregnenolone <=> 17alpha-Hydroxypregnenolone. Pregnenolone + [Reduced NADPH---hemoprotein reductase] + Oxygen <=> 17alpha-Hydroxypregnenolone + [Oxidized NADPH---hemoprotein reductase] + H2O (R03783, EC 1.14.14.19). Catalysed by steroid 17alpha-monooxygenase / 17alpha-hydroxyprogesterone deacetylase: 109553214, CYP17A1 (109579081).
2. 17alpha-Hydroxypregnenolone <=> 17alpha-Hydroxyprogesterone. 17alpha-Hydroxypregnenolone + NAD+ <=> 17alpha-Hydroxyprogesterone + NADH + H+ (R03327, EC 1.1.1.145, 5.3.3.1). Catalysed by 3beta-hydroxy-Delta5-steroid dehydrogenase / steroid Delta-isomerase: 109555859.
3. 17alpha-Hydroxyprogesterone <=> 5alpha-Pregnan-17alpha-ol-3,20-dione. 5alpha-Pregnan-17alpha-ol-3,20-dione + NADP+ <=> 17alpha-Hydroxyprogesterone + NADPH + H+ (R13215, EC 1.3.1.22). Catalysed by 3-oxo-5-alpha-steroid 4-dehydrogenase 1: SRD5A1 (109574873).
